AGORA2 Salmonella enterica subsp enterica serovar Typhi str CT18: Glycolysis/gluconeogenesis
Organism: Salmonella enterica subsp enterica serovar Typhi str CT18
38 reactions and 68 genes.

- H2O + Salicin 6-phosphate -> 2-(Hydroxymethyl)phenol + D-Glucose 6-phosphate in the cytosol. 6-phospho-beta-glucosidase (EC 3.2.1.86), encoded by NP_457449.1 or NP_456196.1 or STY3207. MetaNetX MNXR68225.
- D-Glucose 6-phosphate <-> beta-D-glucose 6-phosphate in the cytosol. alpha-D-Glucose 6-phosphate ketol-isomerase (EC 5.3.1.9), encoded by STY4417 or NP_458519.1. MetaNetX MNXR69084.
- beta-D-glucose 6-phosphate <-> D-Fructose 6-phosphate in the cytosol. beta-D-Glucose 6-phosphate ketol-isomerase (EC 5.3.1.9), encoded by NP_458519.1 or STY4417. MetaNetX MNXR82946.
- ATP + D-Fructose 6-phosphate -> ADP + D-Fructose 1,6-bisphosphate + H+ in the cytosol. Phosphofructokinase (EC 2.7.1.11), encoded by 220341.7.1798_23.peg or 220341.7.3888_22.peg. MetaNetX MNXR102507.
- D-Fructose 1,6-bisphosphate <-> Dihydroxyacetone phosphate + Glyceraldehyde 3-phosphate in the cytosol. Fructose-Bisphosphate Aldolase (EC 4.1.2.13), encoded by 220341.7.2393_4.peg or 220341.7.3289_5.peg or 220341.7.4088_5.peg. Rhea 14732; KEGG R01068; MetaNetX MNXR99459.
- Dihydroxyacetone phosphate <-> Glyceraldehyde 3-phosphate in the cytosol. Triose-Phosphate Isomerase (EC 5.3.1.1), encoded by 220341.7.3867_45.peg. KEGG R01015; MetaNetX MNXR104918.
- Glyceraldehyde 3-phosphate + NAD+ + phosphate <-> 3-Phospho-D-glyceroyl phosphate + H+ + NADH in the cytosol. Glyceraldehyde-3-Phosphate Dehydrogenase (EC 1.2.1.12, 1.2.1.59), no gene assigned. Rhea 10303; KEGG R01061; MetaNetX MNXR100040.
- 3-Phospho-D-glyceroyl phosphate + H2O -> 3-Phospho-D-glycerate + H+ + phosphate in the cytosol. Acylphosphatase (EC 3.6.1.7), encoded by STY1110. KEGG R01515; MetaNetX MNXR95410.
- 3-Phospho-D-glycerate + ATP <-> 3-Phospho-D-glyceroyl phosphate + ADP in the cytosol. Phosphoglycerate Kinase (EC 2.7.2.3), encoded by 220341.7.3290_30.peg. Rhea 14804; KEGG R01512; MetaNetX MNXR102538.
- 3-Phospho-D-glyceroyl phosphate <-> 2,3-bisphosphonato-D-glycerate(5-) + H+ in the cytosol. Diphosphoglyceromutase (EC 5.4.2.4), encoded by NP_456631.1 or STY2316 or NP_456652.1 or STY2292. MetaNetX MNXR97765.
- Glyceraldehyde 3-phosphate + NADP+ + phosphate <-> 3-Phospho-D-glyceroyl phosphate + H+ + NADPH in the cytosol. D-Glyceraldehyde-3-phosphate:NADP+ oxidoreductase(phosphorylating) (EC 1.2.1.13, 1.2.1.59), encoded by 220341.7.4997_12.peg or 220341.7.4998_12.peg. MetaNetX MNXR50925.
- D-Glycerate 2-phosphate <-> 3-Phospho-D-glycerate in the cytosol. Phosphoglycerate Mutase (EC 5.4.2.1, 5.4.2.11, 5.4.2.12), encoded by 220341.7.5054_33.peg or 220341.7.809_33.peg. Rhea 15904; KEGG R01518; MetaNetX MNXR102547.
- D-Fructose 1,6-bisphosphate + H2O -> D-Fructose 6-phosphate + phosphate in the cytosol. Fructose-Bisphosphatase (EC 3.1.3.11), encoded by 220341.7.3863_10.peg or 220341.7.4878_8.peg. MetaNetX MNXR99465.
- D-Glucose 6-phosphate <-> D-Fructose 6-phosphate in the cytosol. Glucose-6-Phosphate Isomerase (EC 5.3.1.9), encoded by 220341.7.4517_27.peg. MetaNetX MNXR102535.
- D-Glucose 1-phosphate <-> D-Glucose 6-phosphate in the cytosol. Phosphoglucomutase (EC 5.4.2.2, 5.4.2.5, 5.4.2.8), encoded by NP_455259.1 or STY0736. KEGG R08639; MetaNetX MNXR102548.
- H2O + Salicin 6-phosphate -> 2-(Hydroxymethyl)phenol + beta-D-glucose 6-phosphate in the cytosol. Salicin 6 phosphate glucohydrolase (EC 3.2.1.86), encoded by (NP_457449.1 or STY3207 or NP_456196.1) or (NP_456196.1 or STY3207 or NP_457449.1). MetaNetX MNXR54928.
- Arbutin 6-phosphate + H2O -> D-Glucose 6-phosphate + Hydroquinone in the cytosol. Arbutin 6-phosphate glucohydrolase (EC 3.2.1.86), encoded by NP_457449.1 or STY3207 or NP_456196.1. MetaNetX MNXR80352.
- Arbutin 6-phosphate + H2O -> beta-D-glucose 6-phosphate + Hydroquinone in the cytosol. Arbutin 6-phosphate glucohydrolase (EC 3.2.1.86), encoded by (NP_457449.1 or STY3207 or NP_456196.1) or (STY3207 or NP_456196.1 or NP_457449.1). MetaNetX MNXR79708.
- Ethanol + NAD+ <-> Acetaldehyde + H+ + NADH in the cytosol. alcohol dehydrogenase (ethanol) (EC 1.1.1.1, 1.1.1.71), encoded by (STY1302 or NP_458005.1 or NP_457557.1 or NP_455751.1 or NP_455943.1 or NP_455923.1 or STY1493) or (NP_455923.1 or NP_455943.1 or STY1493 or STY1302 or NP_457557.1 or NP_458005.1 or NP_455751.1). Rhea 25293; KEGG R00754; MetaNetX MNXR95725.
- Acetaldehyde + H2O + NAD+ -> Acetate + 2 H+ + NADH in the cytosol. Aldehyde Dehydrogenase (Acetaldehyde, NAD) (EC 1.2.1.3, 1.2.1.5), encoded by NP_455900.3 or HCM1.225 or NP_456998.1 or STY3298 or NP_457525.1. Rhea 25297; KEGG R00710; MetaNetX MNXR95749.
- Acetate + ATP + CoA -> Acetyl-CoA + AMP + Diphosphate in the cytosol. Acetyl Coenzyme A Synthetase (EC 6.2.1.1), encoded by NP_458573.1 or STY4473. Rhea 23179; KEGG R00235; MetaNetX MNXR95413.
- S-Acetyldihydrolipoamide + CoA <-> Acetyl-CoA + dihydrolipoamide in the cytosol. pyruvate dehydrogenase (dihydrolipoamide) reversible (EC 2.3.1.12), encoded by STY0176. MetaNetX MNXR55828.
- dihydrolipoamide + NAD+ -> H+ + lipoamide + NADH in the cytosol. pyruvate dehydrogenase (dihydrolipoamide dehydrogenase) (EC 1.8.1.4), encoded by NP_454768.1 or STY0612. MetaNetX MNXR55548.
- Acetaldehyde + Thiamine diphosphate <-> Hydroxy ethyl Thiamin diphosphate in the cytosol. Thiamin diphosphate carboxylase, encoded by STY2646 or STY2646. MetaNetX MNXR73687.
- D-Glyceraldehyde + H2O + NAD+ -> D-glycerate + 2 H+ + NADH in the cytosol. aldehyde dehydrogenase D glyceraldehyde NAD, encoded by NP_455900.3 or NP_456998.1 or HCM1.225 or STY3298 or NP_457525.1.
- 6-Phospho-beta-D-glucosyl-(1,4)-D-glucose + H2O -> D-Glucose 6-phosphate + D-glucose in the cytosol. 6-phospho-beta-glucosidase (EC 3.2.1.86), encoded by (NP_457449.1 or STY3207 or NP_456196.1) or (STY3207 or NP_456196.1 or NP_457449.1). MetaNetX MNXR93692.
- beta D-glucose <-> D-glucose in the cytosol. aldose 1-epimerase (glucose), reversible (EC 5.1.3.3), encoded by (STY0806 or NP_455315.1) or STY0809. MetaNetX MNXR93728.
- ATP + D-glucose -> ADP + D-Glucose 6-phosphate + H+ in the cytosol. Hexokinase (D-Glucose:ATP) (EC 2.7.1.1, 2.7.1.2), encoded by STY2644 or NP_456946.1. Rhea 17828; KEGG R00299; MetaNetX MNXR100612.
- D-Glycerate 2-phosphate <-> H2O + Phosphoenolpyruvate in the cytosol. Enolase (EC 4.2.1.11), encoded by 220341.7.3135_3.peg. Rhea 10167; KEGG R00658; MetaNetX MNXR97932.
- ADP + H+ + Phosphoenolpyruvate -> ATP + Pyruvate in the cytosol. Pyruvate Kinase (EC 2.7.1.40), encoded by 220341.7.1755_36.peg or 220341.7.2106_36.peg. Rhea 18160; KEGG R00200; MetaNetX MNXR103371.
- L-lactate + NAD+ <-> H+ + NADH + Pyruvate in the cytosol. L-Lactate Dehydrogenase (EC 1.1.1.27), encoded by (STY4102 or NP_458232.1) or (NP_458232.1 or STY4102). Rhea 23447; KEGG R00703; MetaNetX MNXR101040.
- ATP + H2O + Pyruvate -> AMP + 2 H+ + Phosphoenolpyruvate + phosphate in the cytosol. phosphoenolpyruvate synthase (EC 2.7.9.2), encoded by NP_456162.1 or STY1761. MetaNetX MNXR4414.
- ATP + D-Fructose 1-phosphate -> ADP + D-Fructose 1,6-bisphosphate + H+ in the cytosol. fructose-1-phosphate kinase (EC 2.7.1.56), encoded by (unknown gene and (STY2441 or NP_457639.1 or NP_456763.1)) or (NP_455316.1 or STY0807). MetaNetX MNXR2301.
- D-Glucose 1-phosphate + H2O -> D-glucose + phosphate in the cytosol. Glucose-1-phosphatase, irreversible, encoded by STY1153 or NP_455612.1.
- ATP + D-Glucose 1-phosphate + H+ -> ADP alpha-D-glucoside(2-) + Diphosphate in the cytosol. glucose-1-phosphate adenylyltransferase (EC 2.7.7.27), encoded by unknown gene and (STY4274 or NP_458382.1). MetaNetX MNXR33815.
- ATP + beta D-glucose -> ADP + beta-D-glucose 6-phosphate + H+ in the cytosol. ATPD-glucose 6-phosphotransferase (EC 2.7.1.1), encoded by STY2644 or NP_456946.1. MetaNetX MNXR5673.
- 3-Phospho-D-erythronate <-> H2O + Phosphoenol-4-deoxy-3-tetrulosonate in the cytosol. 3-Phospho-D-erythronate hydro-lyase, encoded by STY2536.
- ATP + D-Tagatose 6-phosphate -> ADP + H+ + D-Tagatose 1,6-biphosphate in the cytosol. Phosphofructokinase (EC 2.7.1.11), encoded by ((NP_457639.1 or NP_456763.1 or STY2441) and unknown gene) or (NP_457989.1 or STY3809) or (STY0807 or NP_455316.1). MetaNetX MNXR4173.